iFap484 (opencobra/cobratoolbox): Exchange
Organism: an organism or community that the file does not name
26 reactions and 2 genes.

1. Glycine transport via diffusion (extracellular to periplasm)
   <=> Glycine_C2H5NO2  (extracellular space)
   Genes: FAEPRAA2165_00412 and FAEPRAA2165_02611

2. L-rhamnose transport via diffusion (extracellular to periplasm)
   L-Rhamnose_C6H12O5 [boundary] <=> L-Rhamnose_C6H12O5 [extracellular space]

Boundary reactions, extracellular space, both ways: Ammonium_H3N; Phosphate_H3O4P; H2O_H2O; Succinate_C4H6O4; Glycolaldehyde_C2H4O2; Hydrogen sulfide_H2S; L-Methionine_C5H11NO2S; L-Valine_C5H11NO2; L-Isoleucine_C6H13NO2; L-Leucine_C6H13NO2; L-Threonine_C4H9NO3; L-Proline_C5H9NO2; L-Alanine_C3H7NO2; L-Serine_C3H7NO3; L-Glutamine_C5H10N2O3; L-Cysteine_C3H7NO2S; L-Tryptophan_C11H12N2O2; Nicotinate_C6H5NO2; Thiamin_C12H17N4OS.

Boundary reactions, extracellular space, enters the system: Acetate_C2H4O2.

Boundary reactions, extracellular space, leaves the system: CO2_CO2; Butyrate_C4H8O2; L-Lactate_C3H5O3; Formate_CH2O2.